Pathway: Folate biosynthesis - Acinetobacter baumannii TCDC-AB0715
KEGG pathway abd00790
Organism: Acinetobacter baumannii TCDC-AB0715 (Prokaryotes > Bacteria > other Gammaproteobacteria > Acinetobacter)
The steps and any description are KEGG's general ones. This genome's genes are matched to them by orthology.
Class: Metabolism > Metabolism of cofactors and vitamins

[Tetrahydrofolate biosynthesis, GTP => THF (module M00126, complete in this genome)]
(1) GTP => Formamidopyrimidine nucleoside triphosphate. GTP + H2O <=> Formamidopyrimidine nucleoside triphosphate (R00428, EC 3.5.4.16). Catalysed by GTP cyclohydrolase IA: ABTW07_2812.
(2) Formamidopyrimidine nucleoside triphosphate => 2,5-Diaminopyrimidine nucleoside triphosphate. Formamidopyrimidine nucleoside triphosphate + H2O <=> 2,5-Diaminopyrimidine nucleoside triphosphate + Formate (R05046, EC 3.5.4.16). Catalysed by GTP cyclohydrolase IA: ABTW07_2812.
(3) 2,5-Diaminopyrimidine nucleoside triphosphate <=> 2,5-Diamino-6-(5'-triphosphoryl-3',4'-trihydroxy-2'-oxopentyl)-amino-4-oxopyrimidine (R05048, EC 3.5.4.16). Catalysed by GTP cyclohydrolase IA: ABTW07_2812.
(4) 2,5-Diamino-6-(5'-triphosphoryl-3',4'-trihydroxy-2'-oxopentyl)-amino-4-oxopyrimidine => 7,8-Dihydroneopterin 3'-triphosphate. 7,8-Dihydroneopterin 3'-triphosphate + H2O <=> 2,5-Diamino-6-(5'-triphosphoryl-3',4'-trihydroxy-2'-oxopentyl)-amino-4-oxopyrimidine (R04639, EC 3.5.4.16). Catalysed by GTP cyclohydrolase IA: ABTW07_2812.
(5) 7,8-Dihydroneopterin 3'-triphosphate => Dihydroneopterin phosphate. Reaction R04638. No gene is listed for this step.
(6) Dihydroneopterin phosphate => 7,8-Dihydroneopterin. Reaction R04621. No gene is listed for this step.
Alternative to steps 5-6: 7,8-Dihydroneopterin 3'-triphosphate => 7,8-Dihydroneopterin. 7,8-Dihydroneopterin 3'-triphosphate + 3 H2O <=> 7,8-Dihydroneopterin + 3 Orthophosphate (R04620, EC 3.1.3.1). Catalysed by alkaline phosphatase D: ABTW07_3140.
(7) 7,8-Dihydroneopterin => 6-(Hydroxymethyl)-7,8-dihydropterin. 7,8-Dihydroneopterin <=> Glycolaldehyde + 6-(Hydroxymethyl)-7,8-dihydropterin (R03504, EC 4.1.2.25). Catalysed by 7,8-dihydroneopterin aldolase/epimerase/oxygenase: folB (ABTW07_2535).
(8) 6-(Hydroxymethyl)-7,8-dihydropterin => 6-Hydroxymethyl-7,8-dihydropterin diphosphate. ATP + 6-(Hydroxymethyl)-7,8-dihydropterin <=> AMP + 6-Hydroxymethyl-7,8-dihydropterin diphosphate (R03503, EC 2.7.6.3). Catalysed by 2-amino-4-hydroxy-6-hydroxymethyldihydropteridine diphosphokinase: ABTW07_0617, ABTW07_2534.
(9) From the product of step 7: 6-(Hydroxymethyl)-7,8-dihydropterin => Dihydropteroate. 6-(Hydroxymethyl)-7,8-dihydropterin + 4-Aminobenzoate <=> Dihydropteroate + H2O (R03066, EC 2.5.1.15). Catalysed by dihydropteroate synthase: ABTW07_3143; dihydropteroate synthase type 2: ABTW07_2427; dihydropteroate synthase type 1: sul1 (ABTW07_3887), sul1 (ABTW07_3903).
(10) From the product of step 8: 6-Hydroxymethyl-7,8-dihydropterin diphosphate => Dihydropteroate. 6-Hydroxymethyl-7,8-dihydropterin diphosphate + 4-Aminobenzoate <=> Diphosphate + Dihydropteroate (R03067, EC 2.5.1.15). Catalysed by dihydropteroate synthase: ABTW07_3143; dihydropteroate synthase type 2: ABTW07_2427; dihydropteroate synthase type 1: sul1.
(11) Dihydropteroate => Dihydrofolate. ATP + Dihydropteroate + L-Glutamate <=> ADP + Orthophosphate + Dihydrofolate (R02237, EC 6.3.2.12, 6.3.2.17). Catalysed by dihydrofolate synthase / folylpolyglutamate synthase: ABTW07_3335.
(12) Dihydrofolate <=> Tetrahydrofolate. Tetrahydrofolate + NAD+ <=> Dihydrofolate + NADH + H+ (R00936, EC 1.5.1.3). Catalysed by dihydrofolate reductase: ABTW07_0498. Alternatively: Tetrahydrofolate + NADP+ <=> Dihydrofolate + NADPH + H+ (R00939, EC 1.5.1.3). Catalysed by dihydrofolate reductase: ABTW07_0498.

[PreQ1 biosynthesis, GTP => 7-Aminomethyl-7-deazaguanine (module M00988, complete in this genome)]
(1) GTP => Formamidopyrimidine nucleoside triphosphate. Reaction R00428 (ABTW07_2812), as in step 1 of module M00126.
(2) Formamidopyrimidine nucleoside triphosphate => 2,5-Diaminopyrimidine nucleoside triphosphate. Reaction R05046 (ABTW07_2812), as in step 2 of module M00126.
(3) 2,5-Diaminopyrimidine nucleoside triphosphate => 2,5-Diamino-6-(5'-triphosphoryl-3',4'-trihydroxy-2'-oxopentyl)-amino-4-oxopyrimidine. Reaction R05048 (ABTW07_2812), as in step 3 of module M00126.
(4) 2,5-Diamino-6-(5'-triphosphoryl-3',4'-trihydroxy-2'-oxopentyl)-amino-4-oxopyrimidine => 7,8-Dihydroneopterin 3'-triphosphate. Reaction R04639 (ABTW07_2812), as in step 4 of module M00126.
(5) 7,8-Dihydroneopterin 3'-triphosphate => 6-Carboxy-5,6,7,8-tetrahydropterin. 7,8-Dihydroneopterin 3'-triphosphate + H2O <=> 6-Carboxy-5,6,7,8-tetrahydropterin + Acetaldehyde + Triphosphate (R09959, EC 4.1.2.50). Catalysed by 6-pyruvoyltetrahydropterin/6-carboxytetrahydropterin synthase: ABTW07_1830.
(6) 6-Carboxy-5,6,7,8-tetrahydropterin => 7-Carboxy-7-carbaguanine. 6-Carboxy-5,6,7,8-tetrahydropterin <=> 7-Carboxy-7-carbaguanine + Ammonia (R10002, EC 4.3.99.3). Catalysed by 7-carboxy-7-deazaguanine synthase: ABTW07_2989.
(7) 7-Carboxy-7-carbaguanine => 7-Cyano-7-carbaguanine. 2 ATP + Ammonia + 7-Carboxy-7-carbaguanine <=> 2 AMP + 2 Diphosphate + 7-Cyano-7-carbaguanine (R09978, EC 6.3.4.20). Catalysed by 7-cyano-7-deazaguanine synthase: ABTW07_2990.
(8) 7-Cyano-7-carbaguanine => 7-Aminomethyl-7-carbaguanine. 7-Aminomethyl-7-carbaguanine + 2 NADP+ <=> 7-Cyano-7-carbaguanine + 2 NADPH + 2 H+ (R07605, EC 1.7.1.13). Catalysed by 7-cyano-7-deazaguanine reductase: ABTW07_2705.

[Further reactions]
GTP => 2,5-Diamino-6-(5-phospho-D-ribosylamino)pyrimidin-4(3H)-one. GTP + 4 H2O <=> Formate + 2,5-Diamino-6-(5-phospho-D-ribosylamino)pyrimidin-4(3H)-one + 2 Orthophosphate (R00425, EC 3.5.4.25). Catalysed by GTP cyclohydrolase II: ABTW07_3520; 3,4-dihydroxy 2-butanone 4-phosphate synthase / GTP cyclohydrolase II: ABTW07_3795.
7,8-Dihydroneopterin 3'-triphosphate => 6-Pyruvoyltetrahydropterin. 7,8-Dihydroneopterin 3'-triphosphate <=> 6-Pyruvoyltetrahydropterin + Triphosphate (R04286, EC 4.2.3.12). Catalysed by 6-pyruvoyltetrahydropterin/6-carboxytetrahydropterin synthase: ABTW07_1830.
GTP => (8S)-3',8-Cyclo-7,8-dihydroguanosine 5'-triphosphate. GTP + S-Adenosyl-L-methionine + Reduced acceptor <=> (8S)-3',8-Cyclo-7,8-dihydroguanosine 5'-triphosphate + 5'-Deoxyadenosine + L-Methionine + Acceptor (R09394, EC 4.1.99.22). Catalysed by GTP 3',8-cyclase: moaA (ABTW07_2330).
Precursor Z => Molybdopterin. Precursor Z + 2 Thiocarboxy-[sulfur-carrier protein] <=> Molybdopterin + 2 Sulfur-carrier protein (R09395, EC 2.8.1.12). Catalysed by molybdopterin synthase catalytic subunit: ABTW07_2328.
Adenylated molybdopterin => Molybdoenzyme molybdenum cofactor. Adenylated molybdopterin + Molybdate <=> Molybdoenzyme molybdenum cofactor + AMP + H2O (R09735, EC 2.10.1.1). Catalysed by molybdopterin molybdotransferase: ABTW07_2326.
7,8-Dihydroneopterin => 7,8-Dihydroxanthopterin. 7,8-Dihydroneopterin + Oxygen <=> 7,8-Dihydroxanthopterin + Formate + Glycolaldehyde (R11037, EC 1.13.11.81). Catalysed by 7,8-dihydroneopterin aldolase/epimerase/oxygenase: folB.
7,8-Dihydroneopterin <=> 7,8-Dihydromonapterin (R11073, EC 5.1.99.8). Catalysed by 7,8-dihydroneopterin aldolase/epimerase/oxygenase: folB.
Dihydrofolate <=> Folate. Dihydrofolate + NAD+ <=> Folate + NADH + H+ (R02235, EC 1.5.1.3). Catalysed by dihydrofolate reductase: ABTW07_0498.
Folate => Tetrahydrofolate. Tetrahydrofolate + 2 NAD+ <=> Folate + 2 NADH + 2 H+ (R00937, EC 1.5.1.3). Catalysed by dihydrofolate reductase: ABTW07_0498.
Tetrahydrofolate <=> THF-L-glutamate. ATP + Tetrahydrofolate + L-Glutamate <=> ADP + Orthophosphate + THF-L-glutamate (R00942, EC 6.3.2.17). Catalysed by dihydrofolate synthase / folylpolyglutamate synthase: ABTW07_3335.
Folate => Tetrahydrofolate. Tetrahydrofolate + 2 NADP+ <=> Folate + 2 NADPH + 2 H+ (R00940, EC 1.5.1.3). Catalysed by dihydrofolate reductase: ABTW07_0498.
Dihydrofolate <=> Folate. Dihydrofolate + NADP+ <=> Folate + NADPH + H+ (R02236, EC 1.5.1.3). Catalysed by dihydrofolate reductase: ABTW07_0498.
7,8-Dihydrobiopterin => Tetrahydrobiopterin. Tetrahydrobiopterin + NADP+ <=> 7,8-Dihydrobiopterin + NADPH + H+ (R11765, EC 1.5.1.3). Catalysed by dihydrofolate reductase: ABTW07_0498.
Molybdoenzyme molybdenum cofactor => Guanylyl molybdenum cofactor. Molybdoenzyme molybdenum cofactor + GTP <=> Guanylyl molybdenum cofactor + Diphosphate (R11581, EC 2.7.7.77). Catalysed by molybdenum cofactor guanylyltransferase: mobA (ABTW07_2332).
Chorismate => 4-Amino-4-deoxychorismate. Chorismate + L-Glutamine <=> 4-Amino-4-deoxychorismate + L-Glutamate (R01716, EC 2.6.1.85). Catalysed by para-aminobenzoate synthetase component I: pabB (ABTW07_0665).
4-Amino-4-deoxychorismate => 4-Aminobenzoate. 4-Amino-4-deoxychorismate <=> 4-Aminobenzoate + Pyruvate (R05553, EC 4.1.3.38). Catalysed by 4-amino-4-deoxychorismate lyase: ABTW07_2980.
THF-polyglutamate <=> THF-polyglutamate. ATP + THF-polyglutamate(n) + L-Glutamate <=> ADP + Orthophosphate + THF-polyglutamate(n+1) (R04241, EC 6.3.2.17). Catalysed by dihydrofolate synthase / folylpolyglutamate synthase: ABTW07_3335.

[Modules complete in this genome]
Tetrahydrofolate biosynthesis, GTP => THF (M00126)
PreQ1 biosynthesis, GTP => 7-Aminomethyl-7-deazaguanine (M00988)
